One subsystem of Gallimonas_sp944367465_corn_gapFilled_adapted (ParkinsonLab/Chicken_microbiome), a genome-scale metabolic model of an organism or community that the file does not name: 7 reactions and 1 gene.

reaction | equation | compartment | EC | gene rule | PMID
L-Leucine:2-oxoglutarate aminotransferase | 2-Oxoglutarate + L-Leucine <-> L-Glutamate + 4MOP | cytosol | 2.6.1.6, 2.6.1.42 | - | -
L-Valine:2-oxoglutarate aminotransferase | 2-Oxoglutarate + L-Valine <-> L-Glutamate + 3-Methyl-2-oxobutanoate | cytosol | 2.6.1.6, 2.6.1.42 | - | -
L-Isoleucine:2-oxoglutarate aminotransferase | 2-Oxoglutarate + L-Isoleucine <-> L-Glutamate + 3MOP | cytosol | 2.6.1.6, 2.6.1.42 | - | -
2,3-Dihydroxy-3-methylbutanoate hydro-lyase | 2,3-Dihydroxy-isovalerate -> H2O + 3-Methyl-2-oxobutanoate | cytosol | 4.2.1.9 | k141_505_1655_3 | -
(R)-2,3-Dihydroxy-3-methylpentanoate hydro-lyase | 2,3-Dihydroxy-3-methylvalerate -> H2O + 3MOP | cytosol | 4.2.1.9 | k141_505_1655_3 | -
dihydroxy-acid dehydratase (2,3-dihydroxy-3-methylpentanoate) | 2,3-Dihydroxy-3-methylvalerate -> H2O + (R)-2-Oxo-3-methylpentanoate | cytosol | 4.2.1.9 | k141_505_1655_3 | -
(R)-2,3-Dihydroxy-3-methylbutanoate hydro-lyase | (2R)-2,3-dihydroxy-3-methylbutanoate -> H2O + 3-Methyl-2-oxobutanoate | cytosol | 4.2.1.9 | k141_505_1655_3 | -

Subsystem: L-isoleucine biosynthesis IV